# Non-homologous end-joining - Xanthomonas citri pv. citri mf20
KEGG pathway xcf03450
Organism: Xanthomonas citri pv. citri mf20 (Prokaryotes > Bacteria > other Gammaproteobacteria > Xanthomonas)
The steps and any description are KEGG's general ones. This genome's genes are matched to them by orthology.
Class: Genetic Information Processing > Replication and repair

[Genes]
J172_00238: Ku protein, prokaryotic [K10979]
J172_02578: ATP-dependent DNA ligase LigD phosphoesterase module/ATP-dependent DNA ligase LigD polymerase module [K01971; EC 6.5.1.1]
